Synthesis and degradation of ketone bodies in Cystobacter fuscus
Subsystem of Cystobacter fuscus strain DSM 52655 (danielriosgarza/state_of_the_art_gapfilling), a genome-scale metabolic model of Cystobacter fuscus. It holds 4 reactions and 5 genes.
The model file names no subsystems; reactions are grouped by the subsystem or pathway that their identifiers have in BiGG, VMH, KEGG or MetaCyc, so a group may be only a fragment of its pathway.

reaction | equation | compartment | EC | gene rule | PMID
(R)-3-Hydroxybutanoate:NAD+ oxidoreductase | NAD + (R)-3-Hydroxybutanoate ⇌ NADH + H+ + Acetoacetate | cytosol | 1.1.1.30 | 43_._3_._peg_._7194 | -
succinyl-CoA:acetoacetate CoA-transferase | Succinyl-CoA + Acetoacetate ⇌ Succinate + Acetoacetyl-CoA | cytosol | 2.8.3.5 | 43_._3_._peg_._5375 or 43_._3_._peg_._5374 | -
acetyl-CoA:acetoacetyl-CoA C-acetyltransferase (thioester-hydrolysing, carboxymethyl-forming) | H2O + Acetyl-CoA + Acetoacetyl-CoA → CoA + H+ + HMG-CoA | cytosol | 2.3.3.10, 4.1.3.5 | 43_._3_._peg_._7833 | -
(S)-3-hydroxy-3-methylglutaryl-CoA acetoacetate-lyase (acetyl-CoA-forming) | HMG-CoA ⇌ Acetyl-CoA + Acetoacetate | cytosol | 4.1.3.4 | 43_._3_._peg_._5455 | -